Alcanivorax-pacificus (paromita98/RECONSTRUCTION-OF-GENOME-SCALE-METABOLIC-MODEL): acetaldehyde biosynthesis I
Organism: Isoalcanivorax pacificus
17 reactions.

1. Ethanol:NAD+ oxidoreductase, EC 1.1.1.1
   NAD + Ethanol <-> H+ + NADH + Acetaldehyde  (cytosol)

2. Glycerol:NAD+ oxidoreductase, EC 1.1.1.1
   NAD + Glycerol <-> H+ + NADH + D-Glyceraldehyde  (cytosol)

3. Retinol:NAD+ oxidoreductase, EC 1.1.1.1
   NAD + Retinol <-> H+ + Retinal + NADH  (cytosol)

4. Propane-1,3-diol:NAD+ 1-oxidoreductase, EC 1.1.1.1
   H+ + NADH + Propanal <-> NAD + Optal  (cytosol)

5. Phenylethylalcohol:NAD+ oxidoreductase, EC 1.1.1.1
   NAD + 2-phenylethanol <-> H+ + NADH + alpha-Tolualdehyde  (cytosol)

6. 4-Hydroxyphenylethanol:NAD+ oxidoreductase, EC 1.1.1.1
   NAD + Tyrosol <-> H+ + NADH + 4-Hydroxyphenylacetaldehyde  (cytosol)

7. rxn03282, EC 1.1.1.1
   NAD + 5beta-Cholestane-3alpha,7alpha,26-triol <-> H+ + NADH + 3alpha,7alpha-Dihydroxy-5beta-cholestan-26-al  (cytosol)

8. 3,4-Dihydroxyphenylethyleneglycol:NAD+ oxidoreductase, EC 1.1.1.1
   NAD + 3,4-Dihydroxyphenylethyleneglycol <-> H+ + NADH + 3,4-Dihydroxymandelaldehyde  (cytosol)

9. 3-Methylbutanol:NAD(P) oxidoreductase, EC 1.1.1.1
   NAD + Isoamyl alcohol <-> H+ + NADH + 3-Methylbutanal  (cytosol)

10. 1-hydroxymethylnaphthalene:NAD+ oxidoreductase, EC 1.1.1.1
   NAD + 1-Naphthalenemethanol <-> H+ + NADH + 1-Naphthaldehyde  (cytosol)

11. (2-naphthyl)methanol:NAD+ oxidoreductase, EC 1.1.1.1
   NAD + (2-Naphthyl)methanol <-> H+ + NADH + 2-Naphthaldehyde  (cytosol)

12. Trichloroethanol:NAD+ oxidoreductase, EC 1.1.1.1
   H+ + NADH + Chloral hydrate -> H2O + NAD + Trichloroethanol  (cytosol)

13. alcophosphamide:NAD+ oxidoreductase, EC 1.1.1.1
   H+ + NADH + Aldophosphamide <-> NAD + Alcophosphamide  (cytosol)

14. 2-phenyl-1,3-propanediol monocarbamate:NAD+ oxidoreductase, EC 1.1.1.1
   NAD + 2-Phenyl-1,3-propanediol monocarbamate <-> H+ + NADH + 3-Carbamoyl-2-phenylpropionaldehyde  (cytosol)

15. 4-hydroxy-5-phenyltetrahydro-1,3-oxazin-2-one:NAD+ oxidoreductase, EC 1.1.1.1
   NAD + 4-Hydroxy-5-phenyltetrahydro-1,3-oxazin-2-one <-> H+ + NADH + 5-Phenyl-1,3-oxazinane-2,4-dione  (cytosol)

16. trans-3-Chloro-2-propene-1-ol:NAD+ oxidoreductase, EC 1.1.1.1
   NAD + trans-3-Chloro-2-propene-1-ol <-> H+ + NADH + 3-Chloroallyl aldehyde  (cytosol)

17. cis-3-Chloro-2-propene-1-ol:NAD+ oxidoreductase, EC 1.1.1.1
   NAD + cis-3-Chloro-2-propene-1-ol <-> H+ + NADH + cis-3-Chloroallyl aldehyde  (cytosol)